Pathway: Nucleotide metabolism - Mycoplasmopsis citelli
KEGG pathway mcit01232
Organism: Mycoplasmopsis citelli (Prokaryotes > Bacteria > Mycoplasmatota > Mycoplasmopsis)
Projected from a reference pathway through KEGG orthologs, so not all of it need apply to this organism.
Only part of this genome's gene assignments is listed here.
Class: Pathway map

Pyrimidine ribonucleotide biosynthesis, UMP => UDP/UTP,CDP/CTP (module M00052, partly present)
Step 1: UMP <=> UDP. ATP + UMP <=> ADP + UDP (R00158, EC 2.7.4.22). Catalysed by uridylate kinase: pyrH (NCTC10181_00603).
Step 2: UDP <=> UTP. Reaction R00156.
Step 3: UTP => CTP. ATP + UTP + Ammonia <=> ADP + Orthophosphate + CTP (R00571, EC 6.3.4.2). Catalysed by CTP synthase: pyrG (NCTC10181_00354). Alternatively: ATP + UTP + L-Glutamine + H2O <=> ADP + Orthophosphate + CTP + L-Glutamate (R00573, EC 6.3.4.2). Catalysed by CTP synthase: pyrG.
Step 4: CTP <=> CDP. Reaction R00570.

Further reactions
* dTMP => dTDP. ATP + dTMP <=> ADP + dTDP (R02094, EC 2.7.4.9). Catalysed by dTMP kinase: MCYN0832 (NCTC10181_00904).
* Inosine <=> Hypoxanthine. Inosine + Orthophosphate <=> Hypoxanthine + alpha-D-Ribose 1-phosphate (R01863, EC 2.4.2.1). Catalysed by purine-nucleoside phosphorylase: deoD (NCTC10181_00338).
* AMP <=> ADP. ATP + AMP <=> 2 ADP (R00127, EC 2.7.4.3). Catalysed by adenylate kinase: MCYN0050 (NCTC10181_00920).
* GMP <=> GDP. ATP + GMP <=> ADP + GDP (R00332, EC 2.7.4.8). Catalysed by guanylate kinase: MCYN0206 (NCTC10181_00880).
* Guanosine <=> Guanine. Guanosine + Orthophosphate <=> Guanine + alpha-D-Ribose 1-phosphate (R02147, EC 2.4.2.1). Catalysed by purine-nucleoside phosphorylase: deoD.
* Adenine <=> AMP. AMP + Diphosphate <=> Adenine + 5-Phospho-alpha-D-ribose 1-diphosphate (R00190, EC 2.4.2.7). Catalysed by adenine phosphoribosyltransferase: apt (NCTC10181_00599).
* Hypoxanthine => IMP. IMP + Diphosphate <=> Hypoxanthine + 5-Phospho-alpha-D-ribose 1-diphosphate (R01132, EC 2.4.2.8). Catalysed by hypoxanthine phosphoribosyltransferase: hpt (NCTC10181_00807).
* Deoxyguanosine <=> Guanine. Deoxyguanosine + Orthophosphate <=> Guanine + 2-Deoxy-D-ribose 1-phosphate (R01969, EC 2.4.2.1). Catalysed by purine-nucleoside phosphorylase: deoD.
* Guanine => GMP. GMP + Diphosphate <=> Guanine + 5-Phospho-alpha-D-ribose 1-diphosphate (R01229, EC 2.4.2.8). Catalysed by hypoxanthine phosphoribosyltransferase: hpt.
* dGMP <=> dGDP. ATP + dGMP <=> ADP + dGDP (R02090, EC 2.7.4.8). Catalysed by guanylate kinase: MCYN0206.
* Uracil => UMP. UMP + Diphosphate <=> Uracil + 5-Phospho-alpha-D-ribose 1-diphosphate (R00966, EC 2.4.2.9). Catalysed by uracil phosphoribosyltransferase: upp (NCTC10181_00217).
* Uridine <=> Uracil. Uridine + Orthophosphate <=> Uracil + alpha-D-Ribose 1-phosphate (R01876, EC 2.4.2.2). Catalysed by pyrimidine-nucleoside phosphorylase: pdp (NCTC10181_00337).
* CMP <=> CDP. ATP + CMP <=> ADP + CDP (R00512, EC 2.7.4.25). Catalysed by CMP/dCMP kinase: cmk (NCTC10181_00076).
* Cytidine => Uridine. Cytidine + H2O <=> Uridine + Ammonia (R01878, EC 3.5.4.5). Catalysed by cytidine deaminase: MCYN0572 (NCTC10181_00365).
* Cytidine <=> Cytosine. Cytidine + Orthophosphate <=> Cytosine + alpha-D-Ribose 1-phosphate (R02296, EC 2.4.2.2). Catalysed by pyrimidine-nucleoside phosphorylase: pdp.
* dUMP => dUDP. ATP + dUMP <=> ADP + dUDP (R02098, EC 2.7.4.9). Catalysed by dTMP kinase: MCYN0832.
* Deoxyuridine => dUMP. ATP + Deoxyuridine <=> ADP + dUMP (R02099, EC 2.7.1.21). Catalysed by thymidine kinase: tdk (NCTC10181_00367).
* dCMP <=> dCDP. ATP + dCMP <=> ADP + dCDP (R01665, EC 2.7.4.25). Catalysed by CMP/dCMP kinase: cmk.
* Deoxycytidine => Deoxyuridine. Deoxycytidine + H2O <=> Deoxyuridine + Ammonia (R02485, EC 3.5.4.5). Catalysed by cytidine deaminase: MCYN0572.
* Thymidine => dTMP. ATP + Thymidine <=> ADP + dTMP (R01567, EC 2.7.1.21). Catalysed by thymidine kinase: tdk.
* Thymidine <=> Thymine. Thymidine + Orthophosphate <=> Thymine + 2-Deoxy-D-ribose 1-phosphate (R01570, EC 2.4.2.2). Catalysed by pyrimidine-nucleoside phosphorylase: pdp.
* Adenosine <=> Adenine. Adenosine + Orthophosphate <=> Adenine + alpha-D-Ribose 1-phosphate (R01561, EC 2.4.2.1). Catalysed by purine-nucleoside phosphorylase: deoD.
* Xanthine => Xanthosine 5'-phosphate. Xanthosine 5'-phosphate + Diphosphate <=> Xanthine + 5-Phospho-alpha-D-ribose 1-diphosphate (R02142, EC 2.4.2.8). Catalysed by hypoxanthine phosphoribosyltransferase: hpt.
* Xanthosine <=> Xanthine. Xanthosine + Orthophosphate <=> Xanthine + alpha-D-Ribose 1-phosphate (R02297, EC 2.4.2.1). Catalysed by purine-nucleoside phosphorylase: deoD.
* Deoxyinosine <=> Hypoxanthine. Deoxyinosine + Orthophosphate <=> Hypoxanthine + 2-Deoxy-D-ribose 1-phosphate (R02748, EC 2.4.2.1). Catalysed by purine-nucleoside phosphorylase: deoD.
* dAMP <=> dADP. ATP + dAMP <=> ADP + dADP (R01547, EC 2.7.4.3). Catalysed by adenylate kinase: MCYN0050.
* Deoxyadenosine <=> Adenine. Deoxyadenosine + Orthophosphate <=> Adenine + 2-Deoxy-D-ribose 1-phosphate (R02557, EC 2.4.2.1). Catalysed by purine-nucleoside phosphorylase: deoD.
